One subsystem of Generated from BioCyc Pathway/Genome Database (bernardnguyen/RetSynth), a genome-scale metabolic model of an organism or community that the file does not name: 5 reactions and 4 genes.

reaction | equation | compartment | EC | gene rule | PMID
RXN-17004 | L-valine + L-tryptophan + L-methionine + 2 NADPH + 2 H+ => N-methyl-L-valyl-L-tryptophanol + L-homocysteine + 2 H2O + 2 NADP+ | CCO-CYTOSOL | 2.3.1.- | G-44188 | -
RXN-17003 | N-methyl-L-valyl-L-tryptophanol + oxygen + 2 a reduced ferredoxin [iron-sulfur] cluster + 2 H+ => (-)-indolactam V + 2 H2O + 2 an oxidized ferredoxin [iron-sulfur] cluster | CCO-CYTOSOL | 1.14.19.- | G-44186 | -
RXN-17002 | (-)-indolactam V + geranyl diphosphate => lyngbyatoxin A + diphosphate | CCO-CYTOSOL | 2.5.1.- | G-44187 | -
RXN-17006 | lyngbyatoxin A + oxygen + NADPH + H+ => lyngbyatoxin C + H2O + NADP+ | CCO-CYTOSOL | 1.14.13.- | G-44189 | -
RXN-17005 | lyngbyatoxin A + NADPH + oxygen + H+ => lyngbyatoxin B + H2O + NADP+ | CCO-CYTOSOL | 1.14.13.- | G-44189 | -

Subsystem: lyngbyatoxin biosynthesis